One subsystem of EMBL GEMs Sutterella wadsworthensis HGA0223, a genome-scale metabolic model of Sutterella wadsworthensis HGA0223: 35 reactions and 35 genes.
The model file names no subsystems; reactions are grouped by the subsystem or pathway that their identifiers have in BiGG, VMH, KEGG or MetaCyc, so a group may be only a fragment of its pathway.

1. 2hh24dd hydratase
   H2O + 2-Hydroxyhepta-2-4-dienedioate → 2,4-Dihydroxyhept-2-enedioate  (cytosol)
   Genes: I6J16_RS02885 or WP_051123281.1

2. 2,4-dihydroxyhept-2-ene-1,7-dioic acid aldolase, EC 4.1.2.52
   2,4-Dihydroxyhept-2-enedioate → Pyruvate + Succinic semialdehyde  (cytosol)
   Genes: WP_016474385.1 and I6J16_RS00680

3. 3-hydroxycinnamate hydroxylase, EC 1.14.13.127
   3-hydroxycinnamic acid + H+ + Nicotinamide adenine dinucleotide - reduced + O2 → 2,3-dihydroxicinnamic acid + H2O + Nicotinamide adenine dinucleotide  (cytosol)

4. 2,3-dihydroxycinnamate 1,2-dioxygenase, EC 1.13.11.16
   2,3-dihydroxicinnamic acid + O2 → H+ + 2-hydroxy-6-ketononatrienedioate  (cytosol)

5. 2-hydroxy-6-ketononotrienedioate hydrolase, EC 3.7.1.14
   H2O + 2-hydroxy-6-ketononatrienedioate → Fumarate + H+ + 2-Oxopent-4-enoate  (cytosol)

6. 2-oxopent-4-enoate hydratase, EC 4.2.1.80
   H2O + 2-Oxopent-4-enoate → 4-Hydroxy-2-oxopentanoate  (cytosol)
   Genes: I6J16_RS02885

7. Arabinose-5-phosphate isomerase, EC 5.3.1.13
   D-Ribulose 5-phosphate ⇌ D-Arabinose 5-phosphate  (cytosol)
   Genes: I6J16_RS11190 or WP_038024970.1

8. N-acetylmuramate 6-phosphate hydrolase, EC 4.2.1.126
   N-acetylmuramate 6-phosphate + H2O → N-Acetyl-D-glucosamine 6-phosphate + D-Lactate  (cytosol)

9. N-acetylglucosamine-6-phosphate deacetylase, EC 3.5.1.25
   N-Acetyl-D-glucosamine 6-phosphate + H2O → Acetate + D-Glucosamine 6-phosphate  (cytosol)
   Genes: WP_016474281.1

10. Aldehyde dehydrogenase (acetaldehyde, NAD), EC 1.2.1.5
   Acetaldehyde + H2O + Nicotinamide adenine dinucleotide → Acetate + 2 H+ + Nicotinamide adenine dinucleotide - reduced  (cytosol)
   Genes: WP_016474160.1

11. Aldehyde dehydrogenase (acetaldehyde, NADP), EC 1.2.1.5
   Acetaldehyde + H2O + Nicotinamide adenine dinucleotide phosphate → Acetate + 2 H+ + Nicotinamide adenine dinucleotide phosphate - reduced  (cytosol)
   Genes: WP_016474160.1

12. Aldehyde dehydrogenase (propanal, NADP)
   H2O + Nicotinamide adenine dinucleotide phosphate + Propanal → 2 H+ + Nicotinamide adenine dinucleotide phosphate - reduced + Propionate (n-C3:0)  (cytosol)
   Genes: WP_016474160.1

13. Acetate-CoA ligase (ADP-forming), EC 6.2.1.13
   ATP + Coenzyme A + Propionate (n-C3:0) → ADP + Phosphate + Propanoyl-CoA  (cytosol)

14. Pyruvate synthase
   2-Oxobutanoate + Coenzyme A + Ferredoxin (oxidized form 4:2) ⇌ CO2 + H+ + Propanoyl-CoA + Ferredoxin (reduced form 4:2)  (cytosol)

15. Allantoate amidohydrolase, EC 3.5.3.9
   Allantoate + 2 H+ + 2 H2O → CO2 + 2 Ammonium + (-)-Ureidoglycolate  (cytosol)
   Genes: I6J16_RS07655 or I6J16_RS11790

16. Altronate hydrolase, EC 4.2.1.7
   D-Altronate → 2-Dehydro-3-deoxy-D-gluconate + H2O  (cytosol)
   Genes: WP_016473867.1

17. L-fucose isomerase, EC 5.3.1.3
   D Arabinose ⇌ D-Ribulose  (cytosol)
   Genes: WP_016473965.1

18. 3,5-cyclic-nucleotide phosphodiesterase
   H2O + Cyclic diguanosine monophosphate → H+ + 5-Phosphoguanylyl(3->5)guanosine  (cytosol)
   Genes: I6J16_RS00835 or WP_016473718.1 or WP_016474114.1

19. Cytidine hydrolase, EC 3.2.2.8
   Cytidine + H2O → Cytosine + D-Ribose  (cytosol)
   Genes: WP_016474656.1

20. Ribokinase, EC 2.7.1.15
   ATP + D-Ribose → ADP + H+ + Alpha-D-Ribose 5-phosphate  (cytosol)
   Genes: WP_005430910.1 or WP_016474657.1

21. Glycerol dehydrogenase, EC 1.1.1.6
   Glycerol + Nicotinamide adenine dinucleotide → Dihydroxyacetone + H+ + Nicotinamide adenine dinucleotide - reduced  (cytosol)
   Genes: I6J16_RS07495

22. Glycerol kinase, EC 2.7.1.30
   ATP + Glycerol → ADP + Glycerol 3-phosphate + H+  (cytosol)
   Genes: WP_016473516.1

23. Glucuronate isomerase (D-galacturonate), EC 5.3.1.12
   D-Galacturonate ⇌ D-Tagaturonate  (cytosol)

24. Tagaturonate reductase, EC 1.1.1.58
   D-Altronate + Nicotinamide adenine dinucleotide ⇌ H+ + Nicotinamide adenine dinucleotide - reduced + D-Tagaturonate  (cytosol)

25. 3-hydroxyadipyl-CoA dehydrogenase (NAD+), EC 1.1.1.35
   (3S)-3-Hydroxyadipyl-CoA + Nicotinamide adenine dinucleotide ⇌ H+ + Nicotinamide adenine dinucleotide - reduced + 3-Oxoadipyl-CoA  (cytosol)

26. Malate decarboxylating oxidoreductase (decarboxylating), EC 1.1.1.83
   D-Malate + Nicotinamide adenine dinucleotide → CO2 + Nicotinamide adenine dinucleotide - reduced + Pyruvate  (cytosol)

27. 2-Oxobutanoate formate lyase, EC 2.3.1.54
   2-Oxobutanoate + Coenzyme A → Formate + Propanoyl-CoA  (cytosol)
   Genes: WP_005429678.1 and WP_016474769.1

28. Phosphoglycolate phosphatase, EC 3.1.3.18
   2-Phosphoglycolate + H2O → Glycolate + Phosphate  (cytosol)
   Genes: WP_005432188.1 or WP_016473888.1 or WP_016475236.1 or WP_016475381.1

29. Glycolate oxidase
   Glycolate + Ubiquinone-8 → Glyoxylate + Ubiquinol-8  (cytosol)

30. Phosphoglucomutase, EC 5.4.2.5
   D-Glucose 1-phosphate ⇌ D-Glucose 6-phosphate  (cytosol)
   Genes: WP_016474017.1 or WP_016474036.1 or WP_016474608.1

31. Phosphomannomutase, EC 5.4.2.8
   D-Mannose 1-phosphate ⇌ D-Mannose 6-phosphate  (cytosol)
   Genes: WP_016474505.1 or I6J16_RS11385

32. L(+)-tartrate dehydratase, EC 4.2.1.32
   L-tartrate → H2O + Oxaloacetate  (cytosol)
   Genes: WP_016474188.1 and WP_016474189.1

33. Tartronate semialdehyde reductase, EC 1.1.1.60
   2-Hydroxy-3-oxopropanoate + H+ + Nicotinamide adenine dinucleotide - reduced ⇌ (R)-Glycerate + Nicotinamide adenine dinucleotide  (cytosol)
   Genes: WP_016473640.1

34. UDPglucose 4-epimerase, EC 5.1.3.2
   UDPglucose ⇌ UDPgalactose  (cytosol)
   Genes: galE

35. Uridine hydrolase, EC 3.2.2.3
   H2O + Uridine → D-Ribose + Uracil  (cytosol)
   Genes: WP_016474656.1

Genes: I6J16_RS02885, WP_051123281.1, I6J16_RS11190, WP_038024970.1, WP_016474281.1, WP_016474160.1, I6J16_RS07655, I6J16_RS11790, WP_016473867.1, WP_016473965.1, I6J16_RS00835, WP_016473718.1, WP_016474114.1, WP_016474656.1, WP_016474385.1, I6J16_RS00680, I6J16_RS07495, WP_016473516.1, WP_005429678.1, WP_016474769.1, WP_005432188.1, WP_016473888.1, WP_016475236.1, WP_016475381.1, WP_016474017.1, WP_016474036.1, WP_016474608.1, WP_016474505.1, I6J16_RS11385, WP_005430910.1, WP_016474657.1, WP_016474188.1, WP_016474189.1, WP_016473640.1, galE

Subsystem: Alternate Carbon Metabolism